ftinit_iMiceBrain_prerefined (BaloniLab/iMiceBrain): Nucleotide interconversion
Organism: Mus musculus
137 reactions and 111 genes.

1. Adenylate kinase  mitochondrial (ADK1m), EC 2.7.4.3
   Adenosine Triphosphate + Adenosine Monophosphate <-> 2 Adenosine Diphosphate  (mitochondrion)
   Genes: Ak4 or Ak2

2. Adenylate cyclase (ADNCYC), EC 4.6.1.1
   Adenosine Triphosphate -> Diphosphate + 3,5-Cyclic Adenosine Monophosphate  (cytoplasm)
   Genes: Adcy6 or Adcy10 or Adcy3 or Adcy8 or Adcy2 or Adcy7 or Adcy1 or Adcy4 or Adcy9 or Adcy5

3. 3',5'-cyclic-nucleotide phosphodiesterase (PDE1), EC 3.1.4.17, 3.1.4.53
   Water + 3,5-Cyclic Adenosine Monophosphate -> Proton + Adenosine Monophosphate  (cytoplasm)
   Genes: Pde3a or Pde4b or Pde8a or Pde1b or Pde7a or Pde4c or Pde1c or Pde4d or Pde1a or Pde3b or Pde10a or Pde4a or Pde2a or Pde7b or Pde11a or Pde8b

4. ADPmannose diphosphatase (ADPMAN), EC 3.6.1.21
   Water + Adenosine-5'-Diphosphate-D-Mannose -> 2 Proton + Adenosine Monophosphate + D-Mannose 1-Phosphate  (cytoplasm)
   Genes: Nudt5

5. Adenosine monophosphate deaminase (AMPDA), EC 3.5.4.17, 3.5.4.6
   Water + Proton + Adenosine Monophosphate -> Ammonium + Inosine-5'-Monophosphate  (cytoplasm)
   Genes: Ampd2 or Ampd1 or Ampd3

6. GMP reductase (GMPR), EC 1.7.1.7
   2 Proton + Nicotinamide Adenine Dinucleotide Phosphate - Reduced + Guanosine-5'-Monophosphate <-> Ammonium + Nicotinamide Adenine Dinucleotide Phosphate + Inosine-5'-Monophosphate  (cytoplasm)
   Genes: Gmpr or Gmpr2

7. Adenylosuccinate synthase (ADSS), EC 6.3.4.4
   L-Aspartate + Guanosine-5'-Triphosphate + Inosine-5'-Monophosphate -> 2 Proton + Orthophosphate + Guanosine-5'-Diphosphate + N6-(1,2-Dicarboxyethyl)-Adenosine Monophosphate  (cytoplasm)
   Genes: Adss2 or Adss1

8. Adenylsuccinate lyase (ADSL1r), EC 4.3.2.2
   N6-(1,2-Dicarboxyethyl)-Adenosine Monophosphate -> Adenosine Monophosphate + Fumarate  (cytoplasm)
   Genes: Adsl

9. UMP kinase (GTP) (UMPK4)
   Guanosine-5'-Triphosphate + Uridine-5'-Monophosphate <-> Uridine Diphosphate + Guanosine-5'-Diphosphate  (cytoplasm)
   Genes: Cmpk1

10. Guanylate kinase (GMP:ATP) (GK1), EC 2.7.4.8
   Adenosine Triphosphate + Guanosine-5'-Monophosphate <-> Adenosine Diphosphate + Guanosine-5'-Diphosphate  (cytoplasm)
   Genes: Guk1

11. Nucleoside-diphosphate kinase (ATP:GDP) (NDPK1), EC 2.7.4.6
   Adenosine Triphosphate + Guanosine-5'-Diphosphate <-> Adenosine Diphosphate + Guanosine-5'-Triphosphate  (cytoplasm)
   Genes: Nme3 or (Nme2 and Nme1) or Nme6 or Nme7

12. Guanylate cyclase (GUACYC), EC 4.6.1.1, 4.6.1.2
   Guanosine-5'-Triphosphate -> 3,5-Cyclic Guanosine Monophosphate + Diphosphate  (cytoplasm)
   Genes: (Gucy1a2 and Gucy1b1) or Npr2 or Gucy2f or Gucy2c or Npr1 or Gucy2e or (Gucy1a1 and Gucy1b1)

13. 3',5'-cyclic-nucleotide phosphodiesterase (PDE4), EC 3.1.4.17, 3.1.4.35
   Water + 3,5-Cyclic Guanosine Monophosphate -> Proton + Guanosine-5'-Monophosphate  (cytoplasm)
   Genes: Pde3a or Pde6c or Pde9a or Pde11a or Pde1a or Pde5a or Pde10a or (Pde6a and Pde6b and Pde6h) or Pde3b or Pde1c or Pde2a or Pde1b or (Pde6a and Pde6c and Pde6b and Pde6d and Pde6g)

14. 5'-nucleotidase (GMP) (NTD9), EC 3.1.3.5
   Water + Guanosine-5'-Monophosphate -> Orthophosphate + Guanosine  (cytoplasm)
   Genes: Nt5c2 or Nt5c1a or Nt5c3 or Nt5e or Nt5c1b

15. Guanosine aminohydrolase EC:3.5.4.15 (r1384)
   Water + Proton + Guanosine <-> Ammonium + Xanthosine  (cytoplasm)

16. Purine-nucleoside phosphorylase (Xanthosine) (PUNP7), EC 2.4.2.-, 2.4.2.1
   Orthophosphate + Xanthosine <-> Xanthine + Alpha-D-Ribose 1-Phosphate  (cytoplasm)
   Genes: Pnp2 or Pnp

17. Purine-nucleoside phosphorylase (Adenosine) (PUNP1), EC 2.4.2.1
   Orthophosphate + Adenosine <-> Adenine + Alpha-D-Ribose 1-Phosphate  (cytoplasm)
   Genes: Pnp2 or Pnp

18. Hypoxanthine dehydrogenase (HXAND), EC 1.17.1.4
   Water + Nicotinamide Adenine Dinucleotide + Hypoxanthine <-> Proton + Nicotinamide Adenine Dinucleotide - Reduced + Xanthine  (cytoplasm)
   Genes: Xdh

19. Ribonucleoside triphosphate reductase  GTP (RNTR2), EC 1.17.4.2
   Guanosine-5'-Triphosphate + Reduced Thioredoxin <-> Water + Deoxyguanosine-5'-Triphosphate + Oxidized Thioredoxin  (cytoplasm)
   Genes: Rrm2b and Rrm1 and Rrm2

20. Cytidylate kinase (CMP,dGTP) (CYTK10)
   Cytidine 5'-Monophosphate + Deoxyguanosine-5'-Triphosphate <-> Cytidine-5'-DIphosphate + Deoxyguanosine-5'-Diphosphate  (cytoplasm)
   Genes: Cmpk1

21. Adenylate kinase (CYTK2_1)
   Cytidine-5'-Triphosphate + Deoxycytidylic Acid <-> Cytidine-5'-DIphosphate + Deoxycytidine-5'-Diphosphate  (cytoplasm)
   Genes: Cmpk1

22. Adenylate kinase (CPK1)
   Cytidine 5'-Monophosphate + Cytidine-5'-Triphosphate <-> 2 Cytidine-5'-DIphosphate  (cytoplasm)
   Genes: Cmpk1

23. Cytidylate kinase (CMP,UTP) (CYTK7)
   Cytidine 5'-Monophosphate + Uridine-5'-TrIphosphate <-> Uridine Diphosphate + Cytidine-5'-DIphosphate  (cytoplasm)
   Genes: Cmpk1

24. Cytidylate kinase (CMP,dATP) (CYTK8)
   Deoxyadenosine Triphosphate + Cytidine 5'-Monophosphate <-> Deoxyadenosine Diphosphate + Cytidine-5'-DIphosphate  (cytoplasm)
   Genes: Cmpk1

25. Cytidylate kinase (CMP,dCTP) (CYTK9)
   Cytidine 5'-Monophosphate + Deoxycytidine-5'-Triphosphate <-> Cytidine-5'-DIphosphate + Deoxycytidine-5'-Diphosphate  (cytoplasm)
   Genes: Cmpk1

26. UMP kinase (CTP) (UMPK2)
   Cytidine-5'-Triphosphate + Uridine-5'-Monophosphate <-> Uridine Diphosphate + Cytidine-5'-DIphosphate  (cytoplasm)
   Genes: Cmpk1

27. Nucleoside-diphosphate kinase (ATP:CDP) (NDPK3), EC 2.7.4.6
   Adenosine Triphosphate + Cytidine-5'-DIphosphate <-> Adenosine Diphosphate + Cytidine-5'-Triphosphate  (cytoplasm)
   Genes: Nme3 or (Nme2 and Nme1) or Nme6 or Nme7

28. Ribonucleoside triphosphate reductase  CTP (RNTR3), EC 1.17.4.2
   Cytidine-5'-Triphosphate + Reduced Thioredoxin <-> Water + Deoxycytidine-5'-Triphosphate + Oxidized Thioredoxin  (cytoplasm)
   Genes: Rrm2b and Rrm1 and Rrm2

29. Cytidylate kinase (dCMP,dCTP) (CYTK12)
   Deoxycytidylic Acid + Deoxycytidine-5'-Triphosphate <-> 2 Deoxycytidine-5'-Diphosphate  (cytoplasm)
   Genes: Cmpk1

30. Cytidylate kinase (dCMP,dGTP) (CYTK11)
   Deoxyguanosine-5'-Triphosphate + Deoxycytidylic Acid <-> Deoxyguanosine-5'-Diphosphate + Deoxycytidine-5'-Diphosphate  (cytoplasm)
   Genes: Cmpk1

31. Cytidylate kinase (dCMP,dATP) (CYTK13)
   Deoxyadenosine Triphosphate + Deoxycytidylic Acid <-> Deoxyadenosine Diphosphate + Deoxycytidine-5'-Diphosphate  (cytoplasm)
   Genes: Cmpk1

32. UMP kinase (dATP) (UMPK5)
   Deoxyadenosine Triphosphate + Uridine-5'-Monophosphate <-> Uridine Diphosphate + Deoxyadenosine Diphosphate  (cytoplasm)
   Genes: Cmpk1

33. Nucleoside-diphosphate kinase (ATP:dADP) (NDPK8), EC 2.7.4.6
   Adenosine Triphosphate + Deoxyadenosine Diphosphate <-> Adenosine Diphosphate + Deoxyadenosine Triphosphate  (cytoplasm)
   Genes: Nme3 or (Nme2 and Nme1) or Nme6 or Nme7

34. Deoxyadenylate kinase (DADK), EC 2.7.4.11, 2.7.4.13, 2.7.4.3
   Adenosine Triphosphate + Deoxyadenosine Monophosphate <-> Adenosine Diphosphate + Deoxyadenosine Diphosphate  (cytoplasm)
   Genes: Ak2 or Ak1 or Ak7 or Ak5 or Ak4

35. Cytidylate kinase (dCMP,UTP) (CYTK14)
   Deoxycytidylic Acid + Uridine-5'-TrIphosphate <-> Uridine Diphosphate + Deoxycytidine-5'-Diphosphate  (cytoplasm)
   Genes: Cmpk1

36. Nucleoside-diphosphatase (dCDP) (NDP6), EC 3.6.1.12, 3.6.1.6
   Water + Deoxycytidine-5'-Diphosphate -> Proton + Orthophosphate + Deoxycytidylic Acid  (cytoplasm)
   Genes: Dctpp1

37. Cytidylate kinase (dCMP) (CYTK2), EC 2.7.4.13, 2.7.4.14, 2.7.4.25
   Adenosine Triphosphate + Deoxycytidylic Acid <-> Adenosine Diphosphate + Deoxycytidine-5'-Diphosphate  (cytoplasm)
   Genes: Cmpk1

38. UMP kinase (dCTP) (UMPK6)
   Deoxycytidine-5'-Triphosphate + Uridine-5'-Monophosphate <-> Uridine Diphosphate + Deoxycytidine-5'-Diphosphate  (cytoplasm)
   Genes: Cmpk1

39. Nucleoside-diphosphate kinase (ATP:dCDP) (NDPK7), EC 2.7.4.6
   Adenosine Triphosphate + Deoxycytidine-5'-Diphosphate <-> Adenosine Diphosphate + Deoxycytidine-5'-Triphosphate  (cytoplasm)
   Genes: Nme3 or (Nme2 and Nme1) or Nme6 or Nme7

40. UMP kinase (UTP) (UMPK3)
   Uridine-5'-TrIphosphate + Uridine-5'-Monophosphate <-> 2 Uridine Diphosphate  (cytoplasm)
   Genes: Cmpk1

41. UMP kinase (dGTP) (UMPK7)
   Deoxyguanosine-5'-Triphosphate + Uridine-5'-Monophosphate <-> Uridine Diphosphate + Deoxyguanosine-5'-Diphosphate  (cytoplasm)
   Genes: Cmpk1

42. Deoxyguanylate kinase (dGMP:ATP) (DGK1), EC 2.7.4.12, 2.7.4.13, 2.7.4.8
   Adenosine Triphosphate + Dgmp <-> Adenosine Diphosphate + Deoxyguanosine-5'-Diphosphate  (cytoplasm)
   Genes: Guk1

43. Nucleoside-diphosphate kinase (ATP:dGDP) (NDPK5), EC 2.7.4.6
   Adenosine Triphosphate + Deoxyguanosine-5'-Diphosphate <-> Adenosine Diphosphate + Deoxyguanosine-5'-Triphosphate  (cytoplasm)
   Genes: Nme3 or (Nme2 and Nme1) or Nme6 or Nme7

44. Nucleoside-diphosphate kinase (ATP:UDP) (NDPK2), EC 2.7.4.6
   Adenosine Triphosphate + Uridine Diphosphate <-> Adenosine Diphosphate + Uridine-5'-TrIphosphate  (cytoplasm)
   Genes: Nme3 or (Nme2 and Nme1) or Nme6 or Nme7

45. Ribonucleoside triphosphate reductase  UTP (RNTR4), EC 1.17.4.2
   Uridine-5'-TrIphosphate + Reduced Thioredoxin <-> Water + Deoxyuridine-5'-Triphosphate + Oxidized Thioredoxin  (cytoplasm)
   Genes: Rrm2b and Rrm1 and Rrm2

46. DUTP:cytidine 5'-phosphotransferase (DUTCP), EC 2.7.1.48
   Cytidine + Deoxyuridine-5'-Triphosphate <-> Proton + Cytidine 5'-Monophosphate + Deoxyuridine-5'-Diphosphate  (cytoplasm)
   Genes: Uck1 or Uck2

47. Cytidylate kinase (CMP) (CYTK1), EC 2.7.4.14, 2.7.4.25
   Adenosine Triphosphate + Cytidine 5'-Monophosphate <-> Adenosine Diphosphate + Cytidine-5'-DIphosphate  (cytoplasm)
   Genes: Cmpk1

48. Ribonucleoside-diphosphate reductase (CDP) (RNDR3), EC 1.17.4.1
   Cytidine-5'-DIphosphate + Reduced Thioredoxin -> Water + Deoxycytidine-5'-Diphosphate + Oxidized Thioredoxin  (cytoplasm)
   Genes: (Rrm1 and Rrm2) or Rrm2b

49. Thioredoxin reductase (NADPH) (TRDR), EC 1.6.4.5, 1.8.1.9
   Proton + Nicotinamide Adenine Dinucleotide Phosphate - Reduced + Oxidized Thioredoxin -> Nicotinamide Adenine Dinucleotide Phosphate + Reduced Thioredoxin  (cytoplasm)
   Genes: Txnrd1

50. Ribonucleoside-diphosphate reductase (ADP) (RNDR1), EC 1.17.4.1
   Adenosine Diphosphate + Reduced Thioredoxin -> Water + Deoxyadenosine Diphosphate + Oxidized Thioredoxin  (cytoplasm)
   Genes: (Rrm1 and Rrm2) or Rrm2b

51. Ribonucleoside-diphosphate reductase (GDP) (RNDR2), EC 1.17.4.1
   Guanosine-5'-Diphosphate + Reduced Thioredoxin -> Water + Deoxyguanosine-5'-Diphosphate + Oxidized Thioredoxin  (cytoplasm)
   Genes: (Rrm1 and Rrm2) or Rrm2b

52. Ribonucleoside-diphosphate reductase (UDP) (RNDR4), EC 1.17.4.1
   Uridine Diphosphate + Reduced Thioredoxin -> Water + Deoxyuridine-5'-Diphosphate + Oxidized Thioredoxin  (cytoplasm)
   Genes: (Rrm1 and Rrm2) or Rrm2b

53. DUTP:uridine 5'-phosphotransferase (DUTUP), EC 2.7.1.48
   Uridine + Deoxyuridine-5'-Triphosphate <-> Proton + Deoxyuridine-5'-Diphosphate + Uridine-5'-Monophosphate  (cytoplasm)
   Genes: Uck1 or Uck2 or Uckl1

54. Nucleoside-diphosphate kinase (ATP:dUDP) (NDPK6), EC 2.7.4.6
   Adenosine Triphosphate + Deoxyuridine-5'-Diphosphate <-> Adenosine Diphosphate + Deoxyuridine-5'-Triphosphate  (cytoplasm)
   Genes: Nme3 or (Nme2 and Nme1) or Nme6 or Nme7

55. UMP kinase (UMPK), EC 2.7.4.14, 2.7.4.22, 2.7.4.4
   Adenosine Triphosphate + Uridine-5'-Monophosphate <-> Adenosine Diphosphate + Uridine Diphosphate  (cytoplasm)
   Genes: Cmpk1

56. CTP synthase  NH3 (CTPS1), EC 6.3.4.2
   Ammonium + Adenosine Triphosphate + Uridine-5'-TrIphosphate -> Adenosine Diphosphate + 2 Proton + Orthophosphate + Cytidine-5'-Triphosphate  (cytoplasm)
   Genes: Ctps1 or Ctps2

57. IMP dehydrogenase (IMPD), EC 1.1.1.205
   Water + Nicotinamide Adenine Dinucleotide + Inosine-5'-Monophosphate -> Proton + Nicotinamide Adenine Dinucleotide - Reduced + Xanthylic Acid  (cytoplasm)
   Genes: Impdh1 or Impdh2

58. GMP synthase (GMPS2), EC 6.3.5.2
   Water + Adenosine Triphosphate + L-Glutamine + Xanthylic Acid -> 2 Proton + L-Glutamate + Adenosine Monophosphate + Diphosphate + Guanosine-5'-Monophosphate  (cytoplasm)
   Genes: Gmps

59. 5'-nucleotidase (XMP) (NTD10), EC 3.1.3.5
   Water + Xanthylic Acid -> Orthophosphate + Xanthosine  (cytoplasm)
   Genes: Nt5c2 or Nt5c or Nt5c1b or Nt5c1a or Nt5c3 or Nt5e

60. ATP diphosphohydrolase (ATPH1e), EC 3.6.1.5
   2 Water + Adenosine Triphosphate -> 2 Proton + Adenosine Monophosphate + 2 Orthophosphate  (extracellular)
   Genes: Entpd2 or Entpd1 or Entpd3 or Entpd6 or Entpd5

61. ATP diphosphohydrolase (ATPH2e), EC 3.1.3, 3.1.3.2, 3.6.1.15
   Water + Adenosine Diphosphate -> Proton + Adenosine Monophosphate + Orthophosphate  (extracellular)
   Genes: Entpd2 or Entpd1 or Entpd3 or Entpd6 or Entpd5 or Entpd8

62. ATP:cytidine 5'-phosphotransferase (CYTDK1), EC 2.7.1.213, 2.7.1.48
   Adenosine Triphosphate + Cytidine -> Adenosine Diphosphate + Proton + Cytidine 5'-Monophosphate  (cytoplasm)
   Genes: Uck2 or Uck1

63. Cytidine kinase (ATP), mitochondrial (CYTDK2m), EC 2.7.1.213, 2.7.1.48
   Adenosine Triphosphate + Cytidine -> Proton + Adenosine Diphosphate + Cytidine 5'-Monophosphate  (mitochondrion)

64. Cytidylate kinase (CMP),mitochondrial (CYTK1m), EC 2.7.4.14, 2.7.4.25
   Adenosine Triphosphate + Cytidine 5'-Monophosphate <-> Adenosine Diphosphate + Cytidine-5'-DIphosphate  (mitochondrion)
   Genes: Cmpk2

65. ATP:CDP phosphotransferase, mitochondria (NDPK3m), EC 2.7.4.6
   Adenosine Triphosphate + Cytidine-5'-DIphosphate <-> Adenosine Diphosphate + Cytidine-5'-Triphosphate  (mitochondrion)
   Genes: Nme4 or Nme6

66. Cytidine deaminase, nuclear (CYTDn), EC 3.5.4.5
   Water + Cytidine + Proton -> Ammonium + Uridine  (nucleus)
   Genes: Aicda

67. Cytidylate kinase (CMP,dGTP),nuclear (CYTK10n)
   Cytidine 5'-Monophosphate + Deoxyguanosine-5'-Triphosphate <-> Cytidine-5'-DIphosphate + Deoxyguanosine-5'-Diphosphate  (nucleus)
   Genes: Cmpk1

68. Cytidylate kinase (CMP),nuclear (CYTK1n), EC 2.7.4.14, 2.7.4.25
   Adenosine Triphosphate + Cytidine 5'-Monophosphate <-> Cytidine-5'-DIphosphate + Adenosine Diphosphate  (nucleus)
   Genes: Cmpk1

69. Cytidylate kinase (dCMP,CTP),nuclear (CYTK3n)
   Cytidine-5'-Triphosphate + Deoxycytidylic Acid <-> Cytidine-5'-DIphosphate + Deoxycytidine-5'-Diphosphate  (nucleus)
   Genes: Cmpk1

70. Cytidylate kinase (CMP),nuclear (CYTK5n)
   Cytidine 5'-Monophosphate + Guanosine-5'-Triphosphate <-> Cytidine-5'-DIphosphate + Guanosine-5'-Diphosphate  (nucleus)
   Genes: Cmpk1

71. Cytidylate kinase (CMP,CTP),nuclear (CYTK6n)
   Cytidine-5'-Triphosphate + Cytidine 5'-Monophosphate <-> 2 Cytidine-5'-DIphosphate  (nucleus)
   Genes: Cmpk1

72. Cytidylate kinase (CMP,UTP),nuclear (CYTK7n)
   Cytidine 5'-Monophosphate + Uridine-5'-TrIphosphate <-> Cytidine-5'-DIphosphate + Uridine Diphosphate  (nucleus)
   Genes: Cmpk1

73. Cytidylate kinase (CMP,dATP),nuclear (CYTK8n)
   Cytidine 5'-Monophosphate + Deoxyadenosine Triphosphate <-> Cytidine-5'-DIphosphate + Deoxyadenosine Diphosphate  (nucleus)
   Genes: Cmpk1

74. Cytidylate kinase (CMP,dCTP),nuclear (CYTK9n)
   Cytidine 5'-Monophosphate + Deoxycytidine-5'-Triphosphate <-> Cytidine-5'-DIphosphate + Deoxycytidine-5'-Diphosphate  (nucleus)
   Genes: Cmpk1

75. UMP kinase (CTP),nuclear (UMPK2n)
   Cytidine-5'-Triphosphate + Uridine-5'-Monophosphate <-> Cytidine-5'-DIphosphate + Uridine Diphosphate  (nucleus)
   Genes: Cmpk1

76. Cytidylate kinase (dCMP,CTP),nuclear (CYTK14n)
   Deoxycytidylic Acid + Uridine-5'-TrIphosphate <-> Deoxycytidine-5'-Diphosphate + Uridine Diphosphate  (nucleus)
   Genes: Cmpk1

77. Cytidylate kinase (dCMP,dGTP),nuclear (CYTK11n)
   Deoxyguanosine-5'-Triphosphate + Deoxycytidylic Acid <-> Deoxyguanosine-5'-Diphosphate + Deoxycytidine-5'-Diphosphate  (nucleus)
   Genes: Cmpk1

78. Cytidylate kinase (dCMP,dCTP),nuclear (CYTK12n)
   Deoxycytidylic Acid + Deoxycytidine-5'-Triphosphate <-> 2 Deoxycytidine-5'-Diphosphate  (nucleus)
   Genes: Cmpk1

79. Cytidylate kinase (dCMP,dATP),nuclear (CYTK13n)
   Deoxycytidylic Acid + Deoxyadenosine Triphosphate <-> Deoxycytidine-5'-Diphosphate + Deoxyadenosine Diphosphate  (nucleus)
   Genes: Cmpk1

80. UMP kinase (dATP),nuclear (UMPK5n)
   Deoxyadenosine Triphosphate + Uridine-5'-Monophosphate <-> Deoxyadenosine Diphosphate + Uridine Diphosphate  (nucleus)
   Genes: Cmpk1

81. Deoxycytidine kinase, nuclear (UTP) (DCK2n), EC 2.7.1.74
   Uridine-5'-TrIphosphate + Deoxycytidine <-> Proton + Deoxycytidylic Acid + Uridine Diphosphate  (nucleus)
   Genes: Dck

82. Cytidylate kinase (dCMP),nuclear (CYTK2n), EC 2.7.4.13, 2.7.4.14, 2.7.4.25
   Adenosine Triphosphate + Deoxycytidylic Acid <-> Deoxycytidine-5'-Diphosphate + Adenosine Diphosphate  (nucleus)
   Genes: Cmpk1

83. Cytidylate kinase (dCMP,GTP),nuclear (CYTK4n)
   Deoxycytidylic Acid + Guanosine-5'-Triphosphate <-> Deoxycytidine-5'-Diphosphate + Guanosine-5'-Diphosphate  (nucleus)
   Genes: Cmpk1

84. UMP kinase (dCTP),nuclear (UMPK6n)
   Deoxycytidine-5'-Triphosphate + Uridine-5'-Monophosphate <-> Deoxycytidine-5'-Diphosphate + Uridine Diphosphate  (nucleus)
   Genes: Cmpk1

85. UMP kinase (UTP),nuclear (UMPK3n)
   Uridine-5'-TrIphosphate + Uridine-5'-Monophosphate <-> 2 Uridine Diphosphate  (nucleus)
   Genes: Cmpk1

86. UMP kinase (GTP),nuclear (UMPK4n)
   Guanosine-5'-Triphosphate + Uridine-5'-Monophosphate <-> Uridine Diphosphate + Guanosine-5'-Diphosphate  (nucleus)
   Genes: Cmpk1

87. UMP kinase (dGTP),nuclear (UMPK7n)
   Deoxyguanosine-5'-Triphosphate + Uridine-5'-Monophosphate <-> Deoxyguanosine-5'-Diphosphate + Uridine Diphosphate  (nucleus)
   Genes: Cmpk1

88. UMP kinase  nuclear (UMPKn), EC 2.7.4.14, 2.7.4.22, 2.7.4.4
   Adenosine Triphosphate + Uridine-5'-Monophosphate <-> Uridine Diphosphate + Adenosine Diphosphate  (nucleus)
   Genes: Cmpk1

89. Deoxycytidine kinase, nuclear (ATP) (DCK1n), EC 2.7.1.145, 2.7.1.213, 2.7.1.74
   Adenosine Triphosphate + Deoxycytidine <-> Proton + Deoxycytidylic Acid + Adenosine Diphosphate  (nucleus)
   Genes: Dck

90. Deoxyadenosine deaminase, extracellular (DADAe), EC 3.5.4.4
   Proton + Water + 2-Deoxyadenosine -> Ammonium + Deoxyinosine  (extracellular)
   Genes: Ada

91. Deoxycytidine kinase, mitochondrial (ATP) (DCK1m), EC 2.7.1.145, 2.7.1.213, 2.7.1.74
   Adenosine Triphosphate + Deoxycytidine <-> Proton + Adenosine Diphosphate + Deoxycytidylic Acid  (mitochondrion)

92. Deoxycytidine deaminase, nuclear (DCYTDn), EC 3.5.4.5
   Water + Proton + Deoxycytidine -> Ammonium + Deoxyuridine  (nucleus)
   Genes: Aicda

93. Deoxyguanosine kinase (DGNSKm), EC 2.7.1.113, 2.7.1.145, 2.7.1.74
   Adenosine Triphosphate + Deoxyguanosine -> Proton + Adenosine Diphosphate + Dgmp  (mitochondrion)
   Genes: Dguok

94. Deoxyguanylate kinase (dGMP:dATP) (mitochondrial) (DGK2m)
   Deoxyadenosine Triphosphate + Dgmp <-> Deoxyadenosine Diphosphate + Deoxyguanosine-5'-Diphosphate  (mitochondrion)

95. Nucleoside-diphosphate kinase, mitochondria (NDPK8m), EC 2.7.4.6
   Adenosine Triphosphate + Deoxyadenosine Diphosphate -> Adenosine Diphosphate + Deoxyadenosine Triphosphate  (mitochondrion)
   Genes: Nme4 or Nme6

96. Nucleoside-diphosphate kinase (ATP:dGDP), mitochondrial (NDPK5m), EC 2.7.4.6
   Adenosine Triphosphate + Deoxyguanosine-5'-Diphosphate -> Adenosine Diphosphate + Deoxyguanosine-5'-Triphosphate  (mitochondrion)
   Genes: Nme4 or Nme6

97. Deoxyuridine kinase (ATP:Deoxyuridine) (DURIK1), EC 2.7.1.145, 2.7.1.21
   Adenosine Triphosphate + Deoxyuridine -> Adenosine Diphosphate + Proton + Deoxyuridine-5'-Monophosphate  (cytoplasm)
   Genes: Tk1 or Tk2

98. Thymidylate synthase (TMDS), EC 2.1.1.45
   5,10-Methylenetetrahydrofolate + Deoxyuridine-5'-Monophosphate -> 7,8-Dihydrofolate + Deoxythymidine-5'-Phosphate  (cytoplasm)
   Genes: Tyms

99. DTMP kinase (DTMPK), EC 2.7.4.12, 2.7.4.13, 2.7.4.9
   Adenosine Triphosphate + Deoxythymidine-5'-Phosphate -> Adenosine Diphosphate + Deoxythymidine-5'-Diphosphate  (cytoplasm)
   Genes: Dtymk

100. Nucleoside-diphosphate kinase (ATP:dTDP) (NDPK4), EC 2.7.4.6
   Adenosine Triphosphate + Deoxythymidine-5'-Diphosphate <-> Adenosine Diphosphate + Deoxythymidine-5'-Triphosphate  (cytoplasm)
   Genes: Nme3 or (Nme2 and Nme1) or Nme6 or Nme7

101. Nucleoside-diphosphatase (IDP), extracellular (NDP10ex), EC 3.6.1.5, 3.6.1.6, 3.6.1.64
   Water + Inosine-5'-Diphosphate -> Proton + Orthophosphate + Inosine-5'-Monophosphate  (extracellular)
   Genes: Cant1 or Entpd1 or Entpd8 or Entpd3

102. Nucleoside-diphosphatase (UDP), endoplasmic reticulum (NDP7er), EC 3.1.3.2, 3.6.1.5, 3.6.1.6
   Water + Uridine Diphosphate -> Proton + Orthophosphate + Uridine-5'-Monophosphate  (endoplasmic_reticulum)
   Genes: Cant1 or Entpd5 or Entpd4 or Entpd4b

103. Nucleoside-diphosphatase (UDP), Golgi apparatus (NDP7g), EC 3.1.3.2, 3.6.1.5, 3.6.1.6
   Uridine Diphosphate + Water -> Proton + Orthophosphate + Uridine-5'-Monophosphate  (Golgi)
   Genes: Entpd4 or Entpd4b

104. Nucleoside-diphosphatase (UTP), extracellular (NDP8ex), EC 3.1.3.2, 3.6.1.15, 3.6.1.39
   Water + Uridine-5'-TrIphosphate -> Proton + Orthophosphate + Uridine Diphosphate  (extracellular)
   Genes: Cant1 or Entpd1 or Entpd8 or Entpd3

105. Nucleoside-diphosphatase (UDP), extracellular (NDP7ex), EC 3.1.3.2, 3.6.1.5, 3.6.1.6
   Water + Uridine Diphosphate -> Proton + Orthophosphate + Uridine-5'-Monophosphate  (extracellular)
   Genes: Cant1 or Entpd1 or Entpd8 or Entpd3

106. 5'-nucleotidase (UMP), extracellular (NTD2e), EC 3.1.3.5
   Water + Uridine-5'-Monophosphate -> Orthophosphate + Uridine  (extracellular)
   Genes: Nt5e

107. Nucleoside-diphosphate kinase (ATP dIDP) (NDPK10), EC 2.7.4.6
   Adenosine Triphosphate + Deoxyinosine-5'-Diphosphate <-> Adenosine Diphosphate + Deoxyinosine-5'-Triphosphate  (cytoplasm)
   Genes: Nme3 or (Nme2 and Nme1) or Nme6 or Nme7

108. Nucleoside triphosphate pyrophosphorylase (ditp) (NTPP10), EC 3.6.1.-, 3.6.1.66
   Water + Deoxyinosine-5'-Triphosphate -> Proton + Diphosphate + 2-Deoxyinosine 5-Phosphate  (cytoplasm)
   Genes: Itpa

109. 5'-nucleotidase (dIMP) (NTD12)
   Water + 2-Deoxyinosine 5-Phosphate -> Orthophosphate + Deoxyinosine  (cytoplasm)
   Genes: Nt5c or Phex

110. Nucleoside-diphosphate kinase (ATP:dIDP), nuclear (NDPK10n), EC 2.7.4.6
   Adenosine Triphosphate + Deoxyinosine-5'-Diphosphate <-> Adenosine Diphosphate + Deoxyinosine-5'-Triphosphate  (nucleus)
   Genes: (Nme2 and Nme1) or (Nme1 and Nme2)

111. Nucleoside-diphosphate kinase (ATP:GDP), mitochondrial (NDPK1m), EC 2.7.4.6
   Adenosine Triphosphate + Guanosine-5'-Diphosphate <-> Adenosine Diphosphate + Guanosine-5'-Triphosphate  (mitochondrion)
   Genes: Nme4 or Nme6

112. ATP:dTDP phosphotransferase, mitochondria (NDPK4m), EC 2.7.4.6
   Adenosine Triphosphate + Deoxythymidine-5'-Diphosphate -> Adenosine Diphosphate + Deoxythymidine-5'-Triphosphate  (mitochondrion)
   Genes: Nme4

113. ATP:dUDP phosphotransferase, mitochondria (NDPK6m), EC 2.7.4.6
   Adenosine Triphosphate + Deoxyuridine-5'-Diphosphate <-> Adenosine Diphosphate + Deoxyuridine-5'-Triphosphate  (mitochondrion)
   Genes: Nme4 or Nme6

114. Nucleoside-diphosphate kinase (ATP:dUDP), nuclear (NDPK6n), EC 2.7.4.6
   Adenosine Triphosphate + Deoxyuridine-5'-Diphosphate <-> Adenosine Diphosphate + Deoxyuridine-5'-Triphosphate  (nucleus)
   Genes: (Nme2 and Nme1) or (Nme1 and Nme2)

115. ATP:dCDP phosphotransferase, mitochondria (NDPK7m), EC 2.7.4.6
   Adenosine Triphosphate + Deoxycytidine-5'-Diphosphate -> Adenosine Diphosphate + Deoxycytidine-5'-Triphosphate  (mitochondrion)
   Genes: Nme4

116. 5'-nucleotidase (dUMP),mitochondrial (NTD1m), EC 3.1.3.5, 3.1.3.89
   Water + Deoxyuridine-5'-Monophosphate -> Orthophosphate + Deoxyuridine  (mitochondrion)
   Genes: Nt5m

117. 5'-nucleotidase (CMP), extracellular (NTD4e), EC 3.1.3.5, 3.1.3.91
   Water + Cytidine 5'-Monophosphate -> Orthophosphate + Cytidine  (extracellular)
   Genes: Nt5e or Nt5c

118. 5'-nucleotidase (dTMP), mitochondrial (NTD5m), EC 3.1.3.35, 3.1.3.5, 3.1.3.89
   Water + Deoxythymidine-5'-Phosphate -> Orthophosphate + Thymidine  (mitochondrion)
   Genes: Nt5m

119. 5'-nucleotidase (AMP), extracellular (NTD7e), EC 3.1.3.5
   Water + Adenosine Monophosphate -> Adenosine + Orthophosphate  (extracellular)
   Genes: Nt5e or Nt5c

120. Nucleoside-triphosphatase (GTP) (NTP3e), EC 3.6.1.15, 3.6.1.5, 3.6.5.1
   Water + Guanosine-5'-Triphosphate -> Proton + Orthophosphate + Guanosine-5'-Diphosphate  (extracellular)
   Genes: Cant1 or Entpd1 or Entpd8 or Entpd3

121. Nucleoside-diphosphatase (GDP), extracellular (NDP3ex), EC 3.6.1.42, 3.6.1.5, 3.6.1.6
   Water + Guanosine-5'-Diphosphate -> Proton + Orthophosphate + Guanosine-5'-Monophosphate  (extracellular)
   Genes: Cant1 or Entpd1 or Entpd8 or Entpd3

122. 5'-nucleotidase (GMP), extracellular (NTD9e), EC 3.1.3.5
   Water + Guanosine-5'-Monophosphate -> Orthophosphate + Guanosine  (extracellular)
   Genes: Nt5e or Nt5c

123. Guanosine 3',5'-cyclic phosphate 5'-nucleotidohydrolase, nucleus (GCPNn), EC 3.1.4.17, 3.1.4.35
   3,5-Cyclic Guanosine Monophosphate + Water -> Proton + Guanosine-5'-Monophosphate  (nucleus)
   Genes: Pde9a

124. Sulfate adenylyltransferase (SADT), EC 2.7.7.4
   Adenosine Triphosphate + Proton + Sulfate -> Diphosphate + 5-Adenylyl Sulfate  (cytoplasm)
   Genes: Papss2 or Papss1

125. Adenylyl-sulfate kinase (ADSK), EC 2.7.1.25
   Adenosine Triphosphate + 5-Adenylyl Sulfate -> Adenosine Diphosphate + Proton + 3'-Phosphoadenylyl Sulfate  (cytoplasm)
   Genes: Papss2 or Papss1

126. Xanthine oxidase (hypoxanthine) (XAO2), EC 1.17.3.2
   Water + Oxygen + Hypoxanthine -> Hydrogen Peroxide + Xanthine  (cytoplasm)
   Genes: Xdh

127. Adenylate kinase (ADK1), EC 2.7.4.3
   Adenosine Triphosphate + Adenosine Monophosphate <-> 2 Adenosine Diphosphate  (cytoplasm)
   Genes: Ak7 or Ak1 or Ak5 or Ak2

128. 3',5'-bisphosphate nucleotidase (BPNT), EC 3.1.3.7, 3.1.3.97
   Water + Adenosine 3,5-Bismonophosphate -> Orthophosphate + Adenosine Monophosphate  (cytoplasm)
   Genes: Bpnt1

129. Deoxyuridine phosphorylase (DURIPP), EC 2.4.2.1, 2.4.2.2, 2.4.2.3
   Orthophosphate + Deoxyuridine <-> 2-Deoxy-D-Ribose 1-Phosphate + Uracil  (cytoplasm)
   Genes: Pnp2 or Pnp or Upp2

130. Nucleoside diphosphate kinase  ATPIDP (NDPK9), EC 2.7.4.6
   Adenosine Triphosphate + Inosine-5'-Diphosphate <-> Adenosine Diphosphate + Iinosine-5'-Triphosphate  (cytoplasm)
   Genes: Nme3 or (Nme2 and Nme1) or Nme6 or Nme7

131. Thymidine kinase (ATP:thymidine) (TMDK1), EC 2.7.1.145, 2.7.1.21
   Adenosine Triphosphate + Thymidine -> Adenosine Diphosphate + Proton + Deoxythymidine-5'-Phosphate  (cytoplasm)
   Genes: Tk2 or Tk1

132. 5'-nucleotidase (dAMP) (NTD6), EC 3.1.3.5, 3.1.3.89
   Water + Deoxyadenosine Monophosphate -> Orthophosphate + 2-Deoxyadenosine  (cytoplasm)
   Genes: Nt5c2 or Nt5c or Nt5c1b or Nt5c1a or Nt5c3 or Nt5e

133. Deoxyadenosine deaminase (DADA), EC 3.5.4.4
   Water + Proton + 2-Deoxyadenosine -> Ammonium + Deoxyinosine  (cytoplasm)
   Genes: Ada

134. 5'-nucleotidase (AMP) (NTD7), EC 3.1.3.5
   Water + Adenosine Monophosphate -> Orthophosphate + Adenosine  (cytoplasm)
   Genes: Nt5c2 or Nt5c1b or Nt5c or Nt5c1a or Nt5c3

135. ADPribose diphosphatase (ADPRDP), EC 3.6.1.13
   Water + Adenosine-5'-Diphosphate-Ribose -> 2 Proton + Adenosine Monophosphate + Alpha-D-Ribose 5-Phosphate  (cytoplasm)
   Genes: Nudt5

136. Deoxyguanosine kinase (DGNSK), EC 2.7.1.113, 2.7.1.145, 2.7.1.74
   Adenosine Triphosphate + Deoxyguanosine -> Adenosine Diphosphate + Proton + Dgmp  (cytoplasm)
   Genes: Dguok

137. 5'-nucleotidase (dGMP) (NTD8), EC 3.1.3.5, 3.1.3.89
   Water + Dgmp -> Orthophosphate + Deoxyguanosine  (cytoplasm)
   Genes: Nt5c2 or Nt5c or Nt5c1b or Nt5c1a or Nt5c3 or Nt5e

Genes: Ak4, Ak2, Adcy6, Adcy10, Adcy3, Adcy8, Adcy2, Adcy7, Adcy1, Adcy4, Adcy9, Adcy5, Nudt5, Papss2, Papss1, Adsl, Ampd2, Ampd1, Ampd3, Entpd2, Entpd1, Entpd3, Entpd6, Entpd5, Entpd8, Uck2, Uck1, Aicda, Cmpk1, Cmpk2, Ada, Dck, Dguok, Tk1, Tk2, Gucy1a2, Gucy1b1, Npr2, Gucy2f, Gucy2c, Npr1, Gucy2e, Gucy1a1, Cant1, Dctpp1, Entpd4, Entpd4b, Nme3, Nme2, Nme1, Nme6, Nme7, Nme4, Nt5c, Phex, Nt5m, Nt5e, Itpa, Pde3a, Pde4b, Pde8a, Pde1b, Pde7a, Pde4c, Pde1c, Pde4d, Pde1a, Pde3b, Pde10a, Pde4a, Pde2a, Pde7b, Pde11a, Pde8b, Pde6c, Pde9a, Pde5a, Pde6a, Pde6b, Pde6h, Pde6d, Pde6g, Txnrd1, Gmpr, Gmpr2, Xdh, Rrm2b, Rrm1, Rrm2, Uckl1, Ak7, Ak1, Ak5, Adss2, Adss1, Bpnt1, Ctps1, Ctps2, Guk1, Dtymk, Pnp2, Pnp, Upp2, Gmps, Impdh1, Impdh2, Nt5c2, Nt5c1b, Nt5c1a, Nt5c3, Tyms